One subsystem of Phycisphaera-mikurensis (paromita98/RECONSTRUCTION-OF-GENOME-SCALE-METABOLIC-MODEL), a genome-scale metabolic model of Phycisphaera mikurensis: 44 reactions and 4 genes.

- H2O + ATP -> H+ + ADP + Phosphate in the cytosol. ATP phosphohydrolase (protein-secreting) (EC 7.1.2.2, 3.6.3.14), encoded by NC_017080_1_216319_217866 or NC_017080_1_2299585_2300325. KEGG R00086; MetaNetX MNXR96131.
- ATP + 2'-Deoxy-5-hydroxymethylcytidine-5'-diphosphate <-> ADP + 2'-Deoxy-5-hydroxymethylcytidine-5'-triphosphate in the cytosol. ATP:2'-deoxy-5-hydroxymethylcytidine-5'-diphosphate phosphotransferase (EC 2.7.4.6), no gene assigned. KEGG R00139; MetaNetX MNXR106405.
- H2O + UDP -> 2 H+ + Phosphate + UMP in the cytosol. UDP phosphohydrolase (EC 3.6.1.6), no gene assigned. KEGG R00155; MetaNetX MNXR101931.
- ATP + UDP <-> ADP + UTP in the cytosol. ATP:UDP phosphotransferase (EC 2.7.4.6), no gene assigned. KEGG R00156; MetaNetX MNXR101935.
- H2O + UTP -> H+ + Phosphate + UDP in the cytosol. UTP phosphohydrolase (EC 3.6.1.15), no gene assigned. KEGG R00159; MetaNetX MNXR101933.
- H2O + GDP -> 2 H+ + Phosphate + GMP in the cytosol. GDP phosphohydrolase (EC 3.6.1.6), no gene assigned. KEGG R00328; MetaNetX MNXR101928.
- ATP + GDP <-> ADP + GTP in the cytosol. ATP:GDP phosphotransferase (EC 2.7.4.6), no gene assigned. KEGG R00330; MetaNetX MNXR96119.
- H2O + GTP -> H+ + Phosphate + GDP in the cytosol. GTP phosphohydrolase (vesicle-releasing) (EC 3.6.1.15), no gene assigned. KEGG R00335; MetaNetX MNXR102043.
- H2O + TPP -> 2 H+ + Phosphate + Thiamine phosphate in the cytosol. Thiamin diphosphate phosphohydrolase (EC 3.6.1.15), no gene assigned. KEGG R00615; MetaNetX MNXR104756.
- H2O + XTP -> H+ + Phosphate + XDP in the cytosol. nucleoside-triphosphatase (XTP) (EC 3.6.1.15), no gene assigned. MetaNetX MNXR102041.
- H+ + H2O + CMP -> NH3 + UMP in the cytosol. dCMP deaminase (CMP) (EC 3.5.4.12), no gene assigned.
- ATP + NDP <-> ADP + NTP in the cytosol. ATP:nucleoside-diphosphate phosphotransferase (EC 2.7.4.6), no gene assigned. KEGG R00331; MetaNetX MNXR106478.
- H2O + NTP -> H+ + Phosphate + NDP in the cytosol. NTP phosphohydrolase (EC 3.6.1.15), no gene assigned. KEGG R02319; MetaNetX MNXR107440.
- H2O + CDP -> 2 H+ + Phosphate + CMP in the cytosol. CDP phosphohydrolase (EC 3.6.1.6), no gene assigned. KEGG R00514; MetaNetX MNXR96559.
- H2O + CTP -> H+ + Phosphate + CDP in the cytosol. CTP phosphohydrolase (EC 3.6.1.15), no gene assigned. KEGG R00569; MetaNetX MNXR102045.
- ATP + CDP <-> ADP + CTP in the cytosol. ATP:CDP phosphotransferase (EC 2.7.4.6), no gene assigned. KEGG R00570; MetaNetX MNXR101936.
- CDP + trdrd -> H2O + dCDP + trdox in the cytosol. 2'-Deoxycytidine diphosphate:oxidized-thioredoxin 2'-oxidoreductase (EC 1.17.4.1), encoded by NC_017080_1_319668_323168. KEGG R02024; MetaNetX MNXR104064.
- H2O + dCDP -> 2 H+ + Phosphate + dCMP in the cytosol. dCDP nucleotidohydrolase (EC 3.6.1.6), no gene assigned. KEGG R01667; MetaNetX MNXR101930.
- H+ + H2O + dCMP -> NH3 + dUMP in the cytosol. dCMP aminohydrolase (EC 3.5.4.12), no gene assigned. KEGG R01663; MetaNetX MNXR97185.
- H+ + ATP + dUMP <-> ADP + dUDP in the cytosol. ATP:dUMP phosphotransferase (EC 2.7.4.12, 2.7.4.13, 2.7.4.9), no gene assigned. KEGG R02098; MetaNetX MNXR105160.
- ATP + dUDP <-> ADP + dUTP in the cytosol. ATP:dUDP phosphotransferase (EC 2.7.4.6), no gene assigned. KEGG R02331; MetaNetX MNXR101938.
- H2O + dUTP -> H+ + Phosphate + dUDP in the cytosol. dUTP nucleotidohydrolase (EC 3.6.1.15), no gene assigned. KEGG R02330; MetaNetX MNXR102047.
- 5-10-Methylenetetrahydrofolate + dUMP -> Dihydrofolate + dTMP in the cytosol. 5,10-Methylenetetrahydrofolate:dUMP C-methyltransferase (EC 2.1.1.45), encoded by NC_017080_1_3191725_3190898. KEGG R02101; MetaNetX MNXR104889.
- H+ + ATP + dTMP <-> ADP + dTDP in the cytosol. ATP:dTMP phosphotransferase (EC 2.7.4.12, 2.7.4.13, 2.7.4.9), no gene assigned. KEGG R02094; MetaNetX MNXR97804.
- H2O + dTDP -> 2 H+ + Phosphate + dTMP in the cytosol. dTDP phosphohydrolase (EC 3.6.1.6), no gene assigned. KEGG R02092; MetaNetX MNXR97807.
- 5-10-Methylenetetrahydrofolate + dUMP + FMNH2 <-> H+ + FMN + Tetrahydrofolate + dTMP in the cytosol. TMDSf (EC 2.1.1.45), encoded by NC_017080_1_3191725_3190898.
- ATP + dTDP <-> ADP + TTP in the cytosol. ATP:dTDP phosphotransferase (EC 2.7.4.6), no gene assigned. KEGG R02093; MetaNetX MNXR101937.
- H2O + TTP -> H+ + Phosphate + dTDP in the cytosol. NUCLEOSIDE-TRIPHOSPHATASE-RXN (EC 3.6.1.15), no gene assigned.
- ATP + dCDP <-> ADP + dCTP in the cytosol. ATP:dCDP phosphotransferase (EC 2.7.4.6), no gene assigned. KEGG R02326; MetaNetX MNXR101939.
- H2O + dCTP -> H+ + Phosphate + dCDP in the cytosol. nucleoside triphosphate phosphohydrolase (EC 3.6.1.15), no gene assigned. MetaNetX MNXR102046.
- H2O + trdox + 2'-Deoxyribonucleoside diphosphate <-> trdrd + Ribonucleoside diphosphate in the cytosol. 2'-Deoxyribonucleoside diphosphate:oxidized-thioredoxin 2'-oxidoreductase (EC 1.17.4.1), encoded by NC_017080_1_319668_323168. KEGG R04294; MetaNetX MNXR108790.
- ADP + trdrd -> H2O + dADP + trdox in the cytosol. 2'-Deoxyadenosine 5'-diphosphate:oxidized-thioredoxin 2'-oxidoreductase (EC 1.17.4.1), encoded by NC_017080_1_319668_323168. KEGG R02017; MetaNetX MNXR104060.
- ATP + dADP <-> ADP + dATP in the cytosol. ATP:dADP phosphotransferase (EC 2.7.4.6), no gene assigned. KEGG R01137; MetaNetX MNXR101940.
- H2O + dATP -> H+ + Phosphate + dADP in the cytosol. nucleoside triphosphate phosphohydrolase (EC 3.6.1.15), no gene assigned. MetaNetX MNXR102042.
- GDP + trdrd -> H2O + dGDP + trdox in the cytosol. 2'-Deoxyguanosine 5'-diphosphate:oxidized-thioredoxin 2'-oxidoreductase (EC 1.17.4.1), encoded by NC_017080_1_319668_323168. KEGG R02019; MetaNetX MNXR104062.
- ATP + dGDP <-> ADP + dGTP in the cytosol. ATP:dGDP phosphotransferase (EC 2.7.4.6), no gene assigned. KEGG R01857; MetaNetX MNXR96118.
- H2O + dGTP -> H+ + Phosphate + dGDP in the cytosol. nucleoside triphosphate phosphohydrolase (EC 3.6.1.15), no gene assigned. MetaNetX MNXR102044.
- H2O + dGDP -> 2 H+ + Phosphate + dGMP in the cytosol. NDPase (EC 3.6.1.6), no gene assigned. MetaNetX MNXR101929.
- UDP + trdrd -> H2O + dUDP + trdox in the cytosol. 2'-Deoxyuridine 5'-diphosphate:oxidized-thioredoxin 2'-oxidoreductase (EC 1.17.4.1), encoded by NC_017080_1_319668_323168. KEGG R02018; MetaNetX MNXR104066.
- H2O + ITP -> H+ + Phosphate + IDP in the cytosol. ITP phosphohydrolase (EC 3.6.1.15), no gene assigned. KEGG R00719; MetaNetX MNXR100892.
- ATP + IDP <-> ADP + ITP in the cytosol. ATP:IDP phosphotransferase (EC 2.7.4.6), no gene assigned. KEGG R00722; MetaNetX MNXR101941.
- H2O + IDP -> 2 H+ + Phosphate + IMP in the cytosol. IDP phosphohydrolase (EC 3.6.1.6), no gene assigned. KEGG R00961; MetaNetX MNXR100807.
- ATP + dIDP <-> ADP + dITP in the cytosol. ATP:dIDP phosphotransferase (EC 2.7.4.6), no gene assigned. KEGG R03530; MetaNetX MNXR101934.
- H2O + dITP -> H+ + Phosphate + dIDP in the cytosol. nucleoside-triphosphatase (dITP) (EC 3.6.1.15), no gene assigned.

Genes: NC_017080_1_216319_217866, NC_017080_1_2299585_2300325, NC_017080_1_3191725_3190898, NC_017080_1_319668_323168

Subsystem: pyrimidine deoxyribonucleotides biosynthesis from CTP